limonene degradation IV (anaerobic) in an organism or community that the file does not name
Subsystem of Cecum.out.p_ctg.gfa.seq.fa.len.circular.fa.085 (ParkinsonLab/ChickenGIT_modeling), a genome-scale metabolic model of an organism or community that the file does not name. It holds 23 reactions and 3 genes.

- H2O + NADP + 2,5-Dioxopentanoate <=> 2 H+ + NADPH + 2-Oxoglutarate in the cytosol. 2,5-dioxopentanoate:NADP+ 5-oxidoreductase (EC 1.2.1.26), encoded by Cecum_out_p_ctg_gfa_seq_fa_len_circular__917485_916121.
- H2O + NAD + Acetaldehyde => 2 H+ + NADH + Acetate in the cytosol. Acetaldehyde:NAD+ oxidoreductase (EC 1.2.1.3, 1.1.1.70), encoded by Cecum_out_p_ctg_gfa_seq_fa_len_circular__917479_916061.
- 2 H+ + NADH + beta-Alanine <=> H2O + NAD + 3-Aminopropanal in the cytosol. 3-aminopropanal:NAD+ oxidoreductase (EC 1.2.1.19, 1.5.1.35), encoded by Cecum_out_p_ctg_gfa_seq_fa_len_circular__917470_916046.
- H2O + NAD + D-Glyceraldehyde => 2 H+ + NADH + Glycerate in the cytosol. D-Glyceraldehyde:NAD+ oxidoreductase (EC 1.2.1.3, 1.1.1.70), encoded by Cecum_out_p_ctg_gfa_seq_fa_len_circular__917479_916061.
- H2O + NADP + 4-Aminobutanal => 2 H+ + NADPH + GABA in the cytosol. 4-Aminobutyraldehyde:NAD+ oxidoreductase (EC 1.2.1.3, 1.1.1.70), encoded by Cecum_out_p_ctg_gfa_seq_fa_len_circular__917479_916061.
- H2O + NAD + 4-Aminobutanal => 2 H+ + NADH + GABA in the cytosol. 4-aminobutanal:NAD+ 1-oxidoreductase (EC 1.2.1.19, 1.5.1.35), encoded by Cecum_out_p_ctg_gfa_seq_fa_len_circular__917470_916046.
- H2O + NAD + Indoleacetaldehyde <=> 2 H+ + NADH + Indoleacetate in the cytosol. Indole-3-acetaldehyde:NAD+ oxidoreductase (EC 1.2.1.3, 1.1.1.70), encoded by Cecum_out_p_ctg_gfa_seq_fa_len_circular__917479_916061.
- H2O + NAD + 2-Propyn-1-al <=> 2 H+ + NADH + Propynoate in the cytosol. 2-Propyn-1-al:NAD+ oxidoreductase (EC 1.2.1.3, 1.1.1.70), encoded by Cecum_out_p_ctg_gfa_seq_fa_len_circular__917479_916061.
- 2 H2O + NAD + Glucurone => 3 H+ + NADH + D-Glucarate in the cytosol. D-Glucuronolactone:NAD+ oxidoreductase (EC 1.2.1.3, 1.1.1.70), encoded by Cecum_out_p_ctg_gfa_seq_fa_len_circular__917479_916061.
- H2O + NAD + 4-Trimethylammoniobutanal <=> 2 H+ + NADH + gamma-butyrobetaine in the cytosol. 4-Trimethylammoniobutanal:NAD+ 1-oxidoreductase (EC 1.2.1.3, 1.1.1.70), encoded by Cecum_out_p_ctg_gfa_seq_fa_len_circular__917479_916061.
- H2O + NAD + Protocatechuatealdehyde <=> 2 H+ + NADH + Homoprotocatechuate in the cytosol. 3,4-Dihydroxyphenylacetaldehyde:NAD+ oxidoreductase (EC 1.2.1.29), encoded by Cecum_out_p_ctg_gfa_seq_fa_len_circular__917479_916061.
- H2O + NAD + 3-Oxo-2-methylpropanoate <=> 2 H+ + NADH + Methylmalonate in the cytosol. (S)-Methylmalonate semialdehyde:NAD+ oxidoreductase (EC 1.2.1.3, 1.1.1.70), encoded by Cecum_out_p_ctg_gfa_seq_fa_len_circular__917479_916061.
- H2O + NAD + Imidazole acetaldehyde <=> 2 H+ + NADH + 4-Imidazoleacetate in the cytosol. Imidazole acetaldehyde:NAD+ oxidoreductase (EC 1.2.1.3, 1.1.1.70), encoded by Cecum_out_p_ctg_gfa_seq_fa_len_circular__917479_916061.
- H2O + NAD + 3alpha,7alpha-Dihydroxy-5beta-cholestan-26-al <=> 2 H+ + NADH + 3alpha,7alpha-Dihydroxy-5beta-cholestanate in the cytosol. 3alpha,7alpha-Dihydroxy-5beta-cholestan-26-al:NAD+ oxidoreductase (EC 1.2.1.3, 1.1.1.70), encoded by Cecum_out_p_ctg_gfa_seq_fa_len_circular__917479_916061.
- H2O + NAD + 3,4-Dihydroxymandelaldehyde <=> 2 H+ + NADH + Dihydroxymandelic acid in the cytosol. 3,4-Dihydroxymandelaldehyde:NAD+ oxidoreductase (EC 1.2.1.3, 1.1.1.70), encoded by Cecum_out_p_ctg_gfa_seq_fa_len_circular__917479_916061.
- H2O + NAD + 3-Methoxy-4-hydroxyphenylglycolaldehyde <=> 2 H+ + NADH + Vanillylmandelic acid in the cytosol. 3-Methoxy-4-hydroxyphenylglycolaldehyde:NAD+ oxidoreductase (EC 1.2.1.3, 1.1.1.70), encoded by Cecum_out_p_ctg_gfa_seq_fa_len_circular__917479_916061.
- H2O + NAD + 5-Hydroxyindoleacetaldehyde <=> 2 H+ + NADH + 5-Hydroxyindoleacetate in the cytosol. 5-Hydroxyindoleacetaldehyde:NAD+ oxidoreductase (EC 1.2.1.3, 1.1.1.70), encoded by Cecum_out_p_ctg_gfa_seq_fa_len_circular__917479_916061.
- H2O + NAD + N4-Acetylaminobutanal <=> 2 H+ + NADH + 4-Acetamidobutanoate in the cytosol. N4-Acetylaminobutanal:NAD+ oxidoreductase (EC 1.2.1.3, 1.1.1.70), encoded by Cecum_out_p_ctg_gfa_seq_fa_len_circular__917479_916061.
- H2O + NAD + 2-Chloroethanal <=> 2 H+ + NADH + Chloroacetic acid in the cytosol. Chloroacetaldehyde:NAD+ oxidoreductase (EC 1.2.1.3, 1.1.1.70), encoded by Cecum_out_p_ctg_gfa_seq_fa_len_circular__917479_916061.
- H2O + NAD + Perillaldehyde <=> 2 H+ + NADH + Perillic acid in the cytosol. Aldehyde:NAD+ oxidoreductase (EC 1.2.1.3, 1.1.1.70), encoded by Cecum_out_p_ctg_gfa_seq_fa_len_circular__917479_916061.
- H2O + NAD + octanal <=> 2 H+ + NADH + octanoate in the cytosol. 1-octanal dehydrogenase (NAD+) (EC 1.2.1.3, 1.1.1.70), encoded by Cecum_out_p_ctg_gfa_seq_fa_len_circular__917479_916061.
- H2O + NAD + 1-Octanal <=> 2 H+ + NADH + octanoate in the cytosol. fatty aldehyde dehydrogenase (EC 1.2.1.3, 1.1.1.70), encoded by Cecum_out_p_ctg_gfa_seq_fa_len_circular__917479_916061.
- H2O + NAD + 3-Butyn-1-al <=> 2 H+ + NADH + 3-Butynoate in the cytosol. 3-Butyn-1-al:NAD+ oxidoreductase (EC 1.2.1.3, 1.1.1.70), encoded by Cecum_out_p_ctg_gfa_seq_fa_len_circular__917479_916061.

Genes: Cecum_out_p_ctg_gfa_seq_fa_len_circular__917485_916121, Cecum_out_p_ctg_gfa_seq_fa_len_circular__917479_916061, Cecum_out_p_ctg_gfa_seq_fa_len_circular__917470_916046